Pathway: Biosynthesis of cofactors - Chromobacterium paludis (part 2 of 2)
KEGG pathway chrm01240
Organism: Chromobacterium paludis (Prokaryotes > Bacteria > Betaproteobacteria > Chromobacterium)
Derived from the reference map by orthology, which does not show that the pathway is active here.

Molybdenum cofactor biosynthesis, GTP => molybdenum cofactor (module M00880, complete in this genome):
Step 2: (8S)-3',8-Cyclo-7,8-dihydroguanosine 5'-triphosphate => Precursor Z. (8S)-3',8-Cyclo-7,8-dihydroguanosine 5'-triphosphate + H2O <=> Precursor Z + Diphosphate (R11372, EC 4.6.1.17). Catalysed by cyclic pyranopterin monophosphate synthase: moaC (FYK34_18605).
Step 3: Precursor Z => Molybdopterin. Precursor Z + 2 Thiocarboxy-[sulfur-carrier protein] <=> Molybdopterin + 2 Sulfur-carrier protein (R09395, EC 2.8.1.12). Catalysed by molybdopterin synthase catalytic subunit: moaE (FYK34_17605).
Step 4: Molybdopterin => Adenylated molybdopterin. ATP + Molybdopterin <=> Diphosphate + Adenylated molybdopterin (R09726, EC 2.7.7.75). Catalysed by molybdopterin adenylyltransferase: FYK34_10335.
Step 5: Adenylated molybdopterin => Molybdoenzyme molybdenum cofactor. Adenylated molybdopterin + Molybdate <=> Molybdoenzyme molybdenum cofactor + AMP + H2O (R09735, EC 2.10.1.1). Catalysed by molybdopterin molybdotransferase: FYK34_06985.

Adenine ribonucleotide biosynthesis, IMP => ADP,ATP (module M00049, complete in this genome):
Step 1: IMP => N6-(1,2-Dicarboxyethyl)-AMP. GTP + IMP + L-Aspartate <=> GDP + Orthophosphate + N6-(1,2-Dicarboxyethyl)-AMP (R01135, EC 6.3.4.4). Catalysed by adenylosuccinate synthase: FYK34_12100.
Step 2: N6-(1,2-Dicarboxyethyl)-AMP => AMP. N6-(1,2-Dicarboxyethyl)-AMP <=> Fumarate + AMP (R01083, EC 4.3.2.2). Catalysed by adenylosuccinate lyase: purB (FYK34_13955).
Step 3: AMP => ADP. ATP + AMP <=> 2 ADP (R00127, EC 2.7.4.3). Catalysed by adenylate kinase: FYK34_11100.
Step 4: ADP => ATP. ATP + NDP <=> ADP + Nucleoside triphosphate (R00331, EC 2.7.4.6). Catalysed by nucleoside-diphosphate kinase: FYK34_12170.

Lipoic acid biosynthesis, plants and bacteria, octanoyl-ACP => dihydrolipoyl-E2/H (module M00881, complete in this genome):
Step 1: Octanoyl-[acp] => [Lipoyl-carrier protein E2]-N6-octanoyl-L-lysine. Octanoyl-[acp] + Lipoyl-carrier protein E2 <=> [Lipoyl-carrier protein E2]-N6-octanoyl-L-lysine + Acyl-carrier protein (R12427, EC 2.3.1.181). Catalysed by lipoyl(octanoyl) transferase: lipB (FYK34_09815).
Step 2: [Lipoyl-carrier protein E2]-N6-octanoyl-L-lysine => Enzyme N6-(dihydrolipoyl)lysine. [Lipoyl-carrier protein E2]-N6-octanoyl-L-lysine + [Fe-S] cluster scaffold protein carrying a [4Fe-4S]2+ cluster + 2 S-Adenosyl-L-methionine + 2 Reduced [2Fe-2S] ferredoxin + 8 H+ <=> Enzyme N6-(dihydrolipoyl)lysine + [Fe-S] cluster scaffold protein + 2 Hydrogen sulfide + 4 Fe2+ + 2 L-Methionine + 2 5'-Deoxyadenosine + 2 Oxidized [2Fe-2S] ferredoxin (R12423, EC 2.8.1.8). Catalysed by lipoyl synthase: lipA (FYK34_09820).
Step 3: From the substrate of step 1: Octanoyl-[acp] => [Glycine cleavage system H]-N6-octanoyl-L-lysine. Octanoyl-[acp] + Glycine cleavage system H <=> [Glycine cleavage system H]-N6-octanoyl-L-lysine + Acyl-carrier protein (R12428, EC 2.3.1.181). Catalysed by lipoyl(octanoyl) transferase: lipB.
Step 4: [Glycine cleavage system H]-N6-octanoyl-L-lysine => Dihydrolipoylprotein. [Glycine cleavage system H]-N6-octanoyl-L-lysine + [Fe-S] cluster scaffold protein carrying a [4Fe-4S]2+ cluster + 2 S-Adenosyl-L-methionine + 2 Reduced [2Fe-2S] ferredoxin + 8 H+ <=> Dihydrolipoylprotein + [Fe-S] cluster scaffold protein + 2 Hydrogen sulfide + 4 Fe2+ + 2 L-Methionine + 2 5'-Deoxyadenosine + 2 Oxidized [2Fe-2S] ferredoxin (R12424, EC 2.8.1.8). Catalysed by lipoyl synthase: lipA.

Glutathione biosynthesis, glutamate => glutathione (module M00118, complete in this genome):
Step 1: L-Glutamate => gamma-L-Glutamyl-L-cysteine. ATP + L-Glutamate + L-Cysteine <=> ADP + Orthophosphate + gamma-L-Glutamyl-L-cysteine (R00894, EC 6.3.2.2). Catalysed by glutamate---cysteine ligase: gshA (FYK34_18885).
Step 2: gamma-L-Glutamyl-L-cysteine => Glutathione. ATP + gamma-L-Glutamyl-L-cysteine + Glycine <=> ADP + Orthophosphate + Glutathione (R00497, EC 6.3.2.3). Catalysed by glutathione synthase: gshB (FYK34_18890).

Cobalamin biosynthesis, anaerobic, uroporphyrinogen III => sirohydrochlorin => cobyrinate a,c-diamide (module M00924, partly present):
Step 1: Uroporphyrinogen III => Precorrin 2. Reaction R03194 (cobA, FYK34_17805), as in step 6 of module M00846.
Step 2: Precorrin 2 => Sirohydrochlorin. Reaction R03947 (cobA), as in step 7 of module M00846.
Step 3: Sirohydrochlorin => Cobalt-sirohydrochlorin. Reaction R05807. No gene is listed for this step.
Step 4: Cobalt-sirohydrochlorin => Cobalt-factor III. Cobalt-sirohydrochlorin + S-Adenosyl-L-methionine <=> Cobalt-factor III + S-Adenosyl-L-homocysteine (R05808, EC 2.1.1.151). Catalysed by precorrin-2/cobalt-factor-2 C20-methyltransferase: cobI (FYK34_02960).
Step 5: Cobalt-factor III => Cobalt-precorrin 4. Reaction R11580. No gene is listed for this step.
Step 6: Cobalt-precorrin 4 => Cobalt-precorrin 5A. Cobalt-precorrin 4 + S-Adenosyl-L-methionine <=> Cobalt-precorrin 5A + S-Adenosyl-L-homocysteine (R05810, EC 2.1.1.271). Catalysed by precorrin-4/cobalt-precorrin-4 C11-methyltransferase: cobM (FYK34_02955).
Step 7: Cobalt-precorrin 5A => Cobalt-precorrin 5B. Cobalt-precorrin 5A + H2O <=> Cobalt-precorrin 5B + Acetaldehyde (R07772, EC 3.7.1.12). Catalysed by cobalt-precorrin 5A hydrolase: FYK34_02950.
Step 8: Cobalt-precorrin 5B => Cobalt-precorrin 6. Cobalt-precorrin 5B + S-Adenosyl-L-methionine <=> Cobalt-precorrin 6 + S-Adenosyl-L-homocysteine (R07773, EC 2.1.1.195). Catalysed by cobalt-precorrin-5B (C1)-methyltransferase: cbiD (FYK34_02965).
Step 9: Cobalt-precorrin 6 => Cobalt-dihydro-precorrin 6. Reaction R05812. No gene is listed for this step.
Step 10: Cobalt-dihydro-precorrin 6 => Cobalt-precorrin 7. Reaction R07774. No gene is listed for this step.
Step 11: Cobalt-precorrin 7 => Cobalt-precorrin 8. Cobalt-precorrin 7 + S-Adenosyl-L-methionine <=> Cobalt-precorrin 8 + S-Adenosyl-L-homocysteine (R07775, EC 2.1.1.289). Catalysed by cobalt-precorrin-7 (C5)-methyltransferase: FYK34_02975.
Step 12: Cobalt-precorrin 8 <=> Cobyrinate (R05814, EC 5.4.99.60). Catalysed by precorrin-8X/cobalt-precorrin-8 methylmutase: FYK34_02970.
Step 13: Cobyrinate => Cob(II)yrinate a,c diamide. Cobyrinate + 2 L-Glutamine + 2 ATP + 2 H2O <=> Cob(II)yrinate a,c diamide + 2 L-Glutamate + 2 ADP + 2 Orthophosphate (R05815, EC 6.3.5.11). Catalysed by cobyrinic acid a,c-diamide synthase: FYK34_02915.

Riboflavin biosynthesis, plants and bacteria, GTP => riboflavin/FMN/FAD (module M00125, partly present):
Step 1: GTP => 2,5-Diamino-6-(5-phospho-D-ribosylamino)pyrimidin-4(3H)-one. GTP + 4 H2O <=> Formate + 2,5-Diamino-6-(5-phospho-D-ribosylamino)pyrimidin-4(3H)-one + 2 Orthophosphate (R00425, EC 3.5.4.25). Catalysed by GTP cyclohydrolase II: ribA (FYK34_05895); 3,4-dihydroxy 2-butanone 4-phosphate synthase / GTP cyclohydrolase II: ribB (FYK34_07240).
Step 2: 2,5-Diamino-6-(5-phospho-D-ribosylamino)pyrimidin-4(3H)-one => 5-Amino-6-(5'-phosphoribosylamino)uracil. 2,5-Diamino-6-(5-phospho-D-ribosylamino)pyrimidin-4(3H)-one + H2O <=> 5-Amino-6-(5'-phosphoribosylamino)uracil + Ammonia (R03459, EC 3.5.4.26). Catalysed by diaminohydroxyphosphoribosylaminopyrimidine deaminase / 5-amino-6-(5-phosphoribosylamino)uracil reductase: ribD (FYK34_01875).
Step 3: 5-Amino-6-(5'-phosphoribosylamino)uracil => 5-Amino-6-(5'-phospho-D-ribitylamino)uracil. 5-Amino-6-(5'-phospho-D-ribitylamino)uracil + NADP+ <=> 5-Amino-6-(5'-phosphoribosylamino)uracil + NADPH + H+ (R03458, EC 1.1.1.193). Catalysed by diaminohydroxyphosphoribosylaminopyrimidine deaminase / 5-amino-6-(5-phosphoribosylamino)uracil reductase: ribD.
Step 4: 5-Amino-6-(5'-phospho-D-ribitylamino)uracil => 5-Amino-6-(1-D-ribitylamino)uracil. Reaction R07280. No gene is listed for this step.
Step 5: New starting compound: D-Ribulose 5-phosphate => L-3,4-Dihydroxybutan-2-one 4-phosphate. D-Ribulose 5-phosphate <=> L-3,4-Dihydroxybutan-2-one 4-phosphate + Formate (R07281, EC 4.1.99.12). Catalysed by 3,4-dihydroxy 2-butanone 4-phosphate synthase: ribB (FYK34_19165); 3,4-dihydroxy 2-butanone 4-phosphate synthase / GTP cyclohydrolase II: ribB.
Step 6: 5-Amino-6-(1-D-ribitylamino)uracil + L-3,4-Dihydroxybutan-2-one 4-phosphate => 6,7-Dimethyl-8-(D-ribityl)lumazine. 5-Amino-6-(1-D-ribitylamino)uracil + L-3,4-Dihydroxybutan-2-one 4-phosphate <=> 6,7-Dimethyl-8-(D-ribityl)lumazine + 2 H2O + Orthophosphate (R04457, EC 2.5.1.78). Catalysed by 6,7-dimethyl-8-ribityllumazine synthase: FYK34_07235.
Step 7: 6,7-Dimethyl-8-(D-ribityl)lumazine => Riboflavin. 2 6,7-Dimethyl-8-(D-ribityl)lumazine <=> Riboflavin + 5-Amino-6-(1-D-ribitylamino)uracil (R00066, EC 2.5.1.9). Catalysed by riboflavin synthase: FYK34_07250, FYK34_19160.
Step 8: Riboflavin => FMN. ATP + Riboflavin <=> ADP + FMN (R00549, EC 2.7.1.26). Catalysed by riboflavin kinase / FMN adenylyltransferase: FYK34_12310.
Step 9: FMN => FAD. ATP + FMN <=> Diphosphate + FAD (R00161, EC 2.7.7.2). Catalysed by riboflavin kinase / FMN adenylyltransferase: FYK34_12310.

Heme biosynthesis, bacteria, glutamyl-tRNA => coproporphyrin III => heme (module M00926, partly present):
Step 1: L-Glutamyl-tRNA(Glu) => (S)-4-Amino-5-oxopentanoate. Reaction R04109 (FYK34_18135), as in step 2 of module M00121.
Step 2: (S)-4-Amino-5-oxopentanoate => 5-Aminolevulinate. Reaction R02272 (hemL), as in step 3 of module M00121.
Step 3: 5-Aminolevulinate => Porphobilinogen. Reaction R00036 (hemB), as in step 4 of module M00121.
Step 4: Porphobilinogen => Hydroxymethylbilane. Reaction R00084 (hemC), as in step 5 of module M00121.
Step 5: Hydroxymethylbilane => Uroporphyrinogen III. Reaction R03165 (FYK34_17810), as in step 6 of module M00121.
Step 6: Uroporphyrinogen III => Coproporphyrinogen III. Reaction R03197 (FYK34_01245), as in step 7 of module M00121.
Step 7: Coproporphyrinogen III => Coproporphyrin III. Coproporphyrinogen III + 3 Oxygen <=> Coproporphyrin III + 3 Hydrogen peroxide (R04178, EC 1.3.3.15). Catalysed by protoporphyrinogen/coproporphyrinogen III oxidase: hemG.
Step 8: Coproporphyrin III => Fe-coproporphyrin III. Fe-coproporphyrin III + 2 H+ <=> Coproporphyrin III + Fe2+ (R11329, EC 4.99.1.9). Catalysed by protoporphyrin/coproporphyrin ferrochelatase: FYK34_07155.
Step 9: Fe-coproporphyrin III => Heme. Reaction R11522. No gene is listed for this step.

Thiamine biosynthesis, prokaryotes, AIR (+ DXP/tyrosine) => TMP/TPP (module M00127, partly present):
Step 1: Sulfur-carrier protein => Adenylyl-[sulfur-carrier protein]. Reaction R07459. No gene is listed for this step.
Step 2: Adenylyl-[sulfur-carrier protein] => Thiocarboxy-[sulfur-carrier protein]. Reaction R07461. No gene is listed for this step.
Step 3: New starting compound: L-Tyrosine => Iminoglycine. Reaction R10246. No gene is listed for this step.
Step 4: 1-Deoxy-D-xylulose 5-phosphate + Iminoglycine + Thiocarboxy-[sulfur-carrier protein] => 2-[(2R,5Z)-2-Carboxy-4-methylthiazol-5(2H)-ylidene]ethyl phosphate. 1-Deoxy-D-xylulose 5-phosphate + Iminoglycine + Thiocarboxy-[sulfur-carrier protein] <=> 2-[(2R,5Z)-2-Carboxy-4-methylthiazol-5(2H)-ylidene]ethyl phosphate + Sulfur-carrier protein + 2 H2O (R10247, EC 2.8.1.10). Catalysed by thiazole synthase: FYK34_13600.
Step 5: 2-[(2R,5Z)-2-Carboxy-4-methylthiazol-5(2H)-ylidene]ethyl phosphate => 2-(2-Carboxy-4-methylthiazol-5-yl)ethyl phosphate. Reaction R09977. No gene is listed for this step.
Step 6: New starting compound: Aminoimidazole ribotide => 4-Amino-2-methyl-5-(phosphooxymethyl)pyrimidine. Aminoimidazole ribotide + S-Adenosyl-L-methionine <=> 4-Amino-2-methyl-5-(phosphooxymethyl)pyrimidine + 5'-Deoxyadenosine + L-Methionine + Formate + CO (R03472, EC 4.1.99.17). Catalysed by phosphomethylpyrimidine synthase: thiC (FYK34_17245).
Step 7: 4-Amino-2-methyl-5-(phosphooxymethyl)pyrimidine => 4-Amino-5-hydroxymethyl-2-methylpyrimidine diphosphate. ATP + 4-Amino-2-methyl-5-(phosphooxymethyl)pyrimidine <=> ADP + 4-Amino-5-hydroxymethyl-2-methylpyrimidine diphosphate (R04509, EC 2.7.4.7). Catalysed by hydroxymethylpyrimidine/phosphomethylpyrimidine kinase: FYK34_17905.
Step 8: 4-Amino-5-hydroxymethyl-2-methylpyrimidine diphosphate + 2-(2-Carboxy-4-methylthiazol-5-yl)ethyl phosphate => Thiamin monophosphate. 4-Amino-5-hydroxymethyl-2-methylpyrimidine diphosphate + 2-(2-Carboxy-4-methylthiazol-5-yl)ethyl phosphate <=> Thiamin monophosphate + Diphosphate + CO2 (R10712, EC 2.5.1.3). Catalysed by thiamine-phosphate pyrophosphorylase: FYK34_17910.
Step 9: Thiamin monophosphate => Thiamin diphosphate. ATP + Thiamin monophosphate <=> ADP + Thiamin diphosphate (R00617, EC 2.7.4.16). Catalysed by thiamine-monophosphate kinase: thiL (FYK34_07225).

Pyridoxal phosphate biosynthesis, erythrose-4P => pyridoxal-P (module M00124, partly present):
Step 1: D-Erythrose 4-phosphate <=> 4-Phospho-D-erythronate. Reaction R01825. No gene is listed for this step.
Step 2: 4-Phospho-D-erythronate <=> 2-Oxo-3-hydroxy-4-phosphobutanoate. Reaction R04210. No gene is listed for this step.
Step 3: 2-Oxo-3-hydroxy-4-phosphobutanoate <=> O-Phospho-4-hydroxy-L-threonine. O-Phospho-4-hydroxy-L-threonine + 2-Oxoglutarate <=> 2-Oxo-3-hydroxy-4-phosphobutanoate + L-Glutamate (R05085, EC 2.6.1.52). Catalysed by phosphoserine aminotransferase: serC (FYK34_06655).
Step 4: O-Phospho-4-hydroxy-L-threonine => 2-Amino-3-oxo-4-phosphonooxybutyrate. O-Phospho-4-hydroxy-L-threonine + NAD+ <=> 2-Amino-3-oxo-4-phosphonooxybutyrate + NADH + H+ (R05681, EC 1.1.1.262). Catalysed by 4-hydroxythreonine-4-phosphate dehydrogenase: pdxA (FYK34_19125).
Step 5: 2-Amino-3-oxo-4-phosphonooxybutyrate => 3-Amino-2-oxopropyl phosphate. 2-Amino-3-oxo-4-phosphonooxybutyrate <=> 3-Amino-2-oxopropyl phosphate + CO2 (R07406, EC 1.1.1.262). Catalysed by 4-hydroxythreonine-4-phosphate dehydrogenase: pdxA.
Step 6: 3-Amino-2-oxopropyl phosphate => Pyridoxine phosphate. 3-Amino-2-oxopropyl phosphate + 1-Deoxy-D-xylulose 5-phosphate <=> Pyridoxine phosphate + Orthophosphate + 2 H2O (R05838, EC 2.6.99.2). Catalysed by pyridoxine 5-phosphate synthase: pdxJ (FYK34_05270).
Step 7: Pyridoxine phosphate => Pyridoxal phosphate. Pyridoxine phosphate + Oxygen <=> Hydrogen peroxide + Pyridoxal phosphate (R00278, EC 1.4.3.5). Catalysed by pyridoxamine 5'-phosphate oxidase: FYK34_11330, pdxH (FYK34_17840).

Pantothenate biosynthesis, valine/L-aspartate => pantothenate (module M00119, partly present):
Step 1: L-Valine <=> 3-Methyl-2-oxobutanoic acid. L-Valine + 2-Oxoglutarate <=> 3-Methyl-2-oxobutanoic acid + L-Glutamate (R01214, EC 2.6.1.42). Catalysed by branched-chain amino acid aminotransferase: FYK34_08130.
Step 2: 3-Methyl-2-oxobutanoic acid => 2-Dehydropantoate. 5,10-Methylenetetrahydrofolate + 3-Methyl-2-oxobutanoic acid + H2O <=> Tetrahydrofolate + 2-Dehydropantoate (R01226, EC 2.1.2.11). Catalysed by 3-methyl-2-oxobutanoate hydroxymethyltransferase: panB (FYK34_03335).
Step 3: 2-Dehydropantoate => (R)-Pantoate. Reaction R02472. No gene is listed for this step.
Step 4: New starting compound: L-Aspartate => beta-Alanine. L-Aspartate <=> beta-Alanine + CO2 (R00489, EC 4.1.1.11). Catalysed by aspartate 1-decarboxylase: FYK34_03345.
Step 5: (R)-Pantoate + beta-Alanine => Pantothenate. ATP + (R)-Pantoate + beta-Alanine <=> AMP + Diphosphate + Pantothenate (R02473, EC 6.3.2.1). Catalysed by pantoate--beta-alanine ligase: FYK34_03340.

C1-unit interconversion, prokaryotes (module M00140, partly present):
Step 1: Tetrahydrofolate => 5,10-Methylenetetrahydrofolate. 5,10-Methylenetetrahydrofolate + Glycine + H2O <=> Tetrahydrofolate + L-Serine (R00945, EC 2.1.2.1). Catalysed by glycine hydroxymethyltransferase: FYK34_01855.
Step 2: 5,10-Methylenetetrahydrofolate <=> 5,10-Methenyltetrahydrofolate. 5,10-Methylenetetrahydrofolate + NADP+ <=> 5,10-Methenyltetrahydrofolate + NADPH (R01220, EC 1.5.1.5). Catalysed by methylenetetrahydrofolate dehydrogenase (NADP+) / methenyltetrahydrofolate cyclohydrolase: folD (FYK34_04795).
Step 3: 5,10-Methenyltetrahydrofolate <=> 10-Formyltetrahydrofolate. 5,10-Methenyltetrahydrofolate + H2O <=> 10-Formyltetrahydrofolate + H+ (R01655, EC 3.5.4.9). Catalysed by methylenetetrahydrofolate dehydrogenase (NADP+) / methenyltetrahydrofolate cyclohydrolase: folD.
Step 4: 10-Formyltetrahydrofolate => Tetrahydrofolate. Reaction R00943. No gene is listed for this step.

Further reactions:
Precorrin 2 => Precorrin 3A. S-Adenosyl-L-methionine + Precorrin 2 <=> S-Adenosyl-L-homocysteine + Precorrin 3A + H+ (R03948, EC 2.1.1.130). Catalysed by precorrin-2/cobalt-factor-2 C20-methyltransferase: cobI.
Precorrin 4 => Precorrin 5. S-Adenosyl-L-methionine + Precorrin 4 <=> S-Adenosyl-L-homocysteine + Precorrin 5 (R05181, EC 2.1.1.133). Catalysed by precorrin-4/cobalt-precorrin-4 C11-methyltransferase: cobM.
Precorrin 8X <=> Hydrogenobyrinate (R05177, EC 5.4.99.61). Catalysed by precorrin-8X/cobalt-precorrin-8 methylmutase: FYK34_02970.
Hydrogenobyrinate => Hydrogenobyrinate a,c diamide. Hydrogenobyrinate + 2 L-Glutamine + 2 ATP + 2 H2O <=> Hydrogenobyrinate a,c diamide + 2 Orthophosphate + 2 L-Glutamate + 2 ADP (R05224, EC 6.3.5.9). Catalysed by cobyrinic acid a,c-diamide synthase: FYK34_02915.
Hydrogenobyrinate a,c diamide => Cob(II)yrinate a,c diamide. Hydrogenobyrinate a,c diamide + Cobalt ion + ATP + H2O <=> Cob(II)yrinate a,c diamide + Orthophosphate + ADP + H+ (R05227, EC 6.6.1.2). Catalysed by cobaltochelatase CobN: FYK34_02990.
Demethylmenaquinol => Menaquinol. Demethylmenaquinol + S-Adenosyl-L-methionine <=> Menaquinol + S-Adenosyl-L-homocysteine (R09736, EC 2.1.1.163). Catalysed by demethylmenaquinone methyltransferase / 2-methoxy-6-polyprenyl-1,4-benzoquinol methylase: ubiE.
D-Glucose 1-phosphate => UDP-glucose. UTP + D-Glucose 1-phosphate <=> Diphosphate + UDP-glucose (R00289, EC 2.7.7.9). Catalysed by UTP--glucose-1-phosphate uridylyltransferase: galU (FYK34_14190).
UDP-glucose => UDP-glucuronate. UDP-glucose + H2O + 2 NAD+ <=> UDP-glucuronate + 2 NADH + 2 H+ (R00286, EC 1.1.1.22). Catalysed by UDPglucose 6-dehydrogenase: FYK34_09535.
Thiamin monophosphate => Thiamine. Thiamin monophosphate + H2O <=> Thiamine + Orthophosphate (R02135, EC 3.1.3.1). Catalysed by alkaline phosphatase: FYK34_02755, FYK34_02760.
(2R)-O-Phospho-3-sulfolactate => (2R)-3-Sulfolactate. (2R)-O-Phospho-3-sulfolactate + H2O <=> (2R)-3-Sulfolactate + Orthophosphate (R05789, EC 3.1.3.71). Catalysed by 2-phosphosulfolactate phosphatase: FYK34_18665.
8-Amino-7-(carboxyamino)nonanoate => Dethiobiotin. 8-Amino-7-(carboxyamino)nonanoate + ATP <=> Dethiobiotin + ADP + Orthophosphate (R12934, EC 6.3.3.3). Catalysed by dethiobiotin synthetase: bioD.
4-Amino-4-deoxychorismate => 4-Aminobenzoate. 4-Amino-4-deoxychorismate <=> 4-Aminobenzoate + Pyruvate (R05553, EC 4.1.3.38). Catalysed by 4-amino-4-deoxychorismate lyase: pabC (FYK34_11475).
Phylloquinone => Phylloquinol. Phylloquinone + NADH + H+ <=> Phylloquinol + NAD+ (R03816, EC 1.6.5.2). Catalysed by NAD(P)H dehydrogenase (quinone): FYK34_05720, wrbA (FYK34_14965).
Heme => Heme O. Heme + H2O + trans,trans-Farnesyl diphosphate <=> Heme O + Diphosphate (R07411, EC 2.5.1.141). Catalysed by heme o synthase: cyoE (FYK34_00140), FYK34_15670, cyoE (FYK34_20310).
Heme O => Heme A. Heme O + H2O + 2 Acceptor <=> Heme A + 2 Reduced acceptor (R07412, EC 1.17.99.9). Catalysed by heme a synthase: FYK34_15675.
GTP => 7,8-Dihydroneopterin 3'-triphosphate. GTP + H2O <=> 7,8-Dihydroneopterin 3'-triphosphate + Formate (R00424, EC 3.5.4.16). Catalysed by GTP cyclohydrolase IA: FYK34_06930.
7,8-Dihydroneopterin 3'-triphosphate => 6-Pyruvoyltetrahydropterin. 7,8-Dihydroneopterin 3'-triphosphate <=> 6-Pyruvoyltetrahydropterin + Triphosphate (R04286, EC 4.2.3.12). Catalysed by 6-pyruvoyltetrahydropterin/6-carboxytetrahydropterin synthase: FYK34_11945.
4-Methyl-5-(2-phosphooxyethyl)thiazole + 4-Amino-5-hydroxymethyl-2-methylpyrimidine diphosphate => Thiamin monophosphate. 4-Amino-5-hydroxymethyl-2-methylpyrimidine diphosphate + 4-Methyl-5-(2-phosphooxyethyl)thiazole <=> Diphosphate + Thiamin monophosphate (R03223, EC 2.5.1.3). Catalysed by thiamine-phosphate pyrophosphorylase: FYK34_17910.
Menaquinone => Menaquinol. Menaquinone + H+ + NADH <=> Menaquinol + NAD+ (R02964, EC 1.6.5.2). Catalysed by NAD(P)H dehydrogenase (quinone): FYK34_05720, wrbA.
NAD+ => NADP+. ATP + NAD+ <=> ADP + NADP+ (R00104, EC 2.7.1.23). Catalysed by NAD+ kinase: FYK34_07135.
Dihydrofolate <=> Folate. Dihydrofolate + NAD+ <=> Folate + NADH + H+ (R02235, EC 1.5.1.3). Catalysed by dihydrofolate reductase: FYK34_00885.
Folate => Tetrahydrofolate. Tetrahydrofolate + 2 NAD+ <=> Folate + 2 NADH + 2 H+ (R00937, EC 1.5.1.3). Catalysed by dihydrofolate reductase: FYK34_00885.
Tetrahydrofolate <=> THF-L-glutamate. ATP + Tetrahydrofolate + L-Glutamate <=> ADP + Orthophosphate + THF-L-glutamate (R00942, EC 6.3.2.17). Catalysed by dihydrofolate synthase / folylpolyglutamate synthase: folC.
Folate => Tetrahydrofolate. Tetrahydrofolate + 2 NADP+ <=> Folate + 2 NADPH + 2 H+ (R00940, EC 1.5.1.3). Catalysed by dihydrofolate reductase: FYK34_00885.
Dihydrofolate <=> Folate. Dihydrofolate + NADP+ <=> Folate + NADPH + H+ (R02236, EC 1.5.1.3). Catalysed by dihydrofolate reductase: FYK34_00885.
4-Amino-5-hydroxymethyl-2-methylpyrimidine => 4-Amino-2-methyl-5-(phosphooxymethyl)pyrimidine. ATP + 4-Amino-5-hydroxymethyl-2-methylpyrimidine <=> ADP + 4-Amino-2-methyl-5-(phosphooxymethyl)pyrimidine (R03471, EC 2.7.1.49). Catalysed by hydroxymethylpyrimidine/phosphomethylpyrimidine kinase: FYK34_17905.
Enzyme N6-(dihydrolipoyl)lysine <=> Enzyme N6-(lipoyl)lysine. Enzyme N6-(dihydrolipoyl)lysine + NAD+ <=> Enzyme N6-(lipoyl)lysine + NADH + H+ (R07618, EC 1.8.1.4). Catalysed by dihydrolipoyl dehydrogenase: lpdA (FYK34_01000), FYK34_07415, lpdA (FYK34_16015).
L-Methionine => S-Adenosyl-L-methionine. Orthophosphate + Diphosphate + S-Adenosyl-L-methionine <=> ATP + L-Methionine + H2O (R00177, EC 2.5.1.6). Catalysed by S-adenosylmethionine synthetase: FYK34_00490.
Nicotinamide => Nicotinate. Nicotinamide + H2O <=> Nicotinate + Ammonia (R01268, EC 3.5.1.19). Catalysed by nicotinamidase/pyrazinamidase: pncA (FYK34_01760).
Nicotinate => Nicotinate D-ribonucleotide. Nicotinate D-ribonucleotide + Diphosphate + ADP + Orthophosphate <=> Nicotinate + 5-Phospho-alpha-D-ribose 1-diphosphate + ATP + H2O + H+ (R01724, EC 6.3.4.21). Catalysed by nicotinate phosphoribosyltransferase: pncB (FYK34_11535).
Cob(I)alamin => Cobamide coenzyme. ATP + Cob(I)alamin <=> Triphosphate + Cobamide coenzyme (R01492, EC 2.5.1.17). Catalysed by cob(I)alamin adenosyltransferase: FYK34_08730; cob(I)alamin adenosyltransferase: cobO.
Biopterin => Tetrahydrobiopterin. Tetrahydrobiopterin + 2 NADP+ <=> Biopterin + 2 NADPH + 2 H+ (R01812, EC 1.5.1.33). Catalysed by pteridine reductase: FYK34_19585.
3-(4-Hydroxyphenyl)pyruvate => Homogentisate. 3-(4-Hydroxyphenyl)pyruvate + Oxygen <=> Homogentisate + CO2 (R02521, EC 1.13.11.27). Catalysed by 4-hydroxyphenylpyruvate dioxygenase: hppD (FYK34_00515).
L-Cysteine => [Enzyme]-S-sulfanylcysteine. [Enzyme]-cysteine + L-Cysteine <=> [Enzyme]-S-sulfanylcysteine + L-Alanine (R07460, EC 2.8.1.7). Catalysed by cysteine desulfurase: FYK34_01100.
Reduced FMN => Dimethylbenzimidazole. Reduced FMN + Oxygen <=> Dimethylbenzimidazole + D-Erythrose 4-phosphate + H2O (R09083, EC 1.13.11.79). Catalysed by 5,6-dimethylbenzimidazole synthase: bluB (FYK34_02910).
Biopterin => 7,8-Dihydrobiopterin. 7,8-Dihydrobiopterin + NADP+ <=> Biopterin + NADPH + H+ (R12644, EC 1.5.1.33). Catalysed by pteridine reductase: FYK34_19585.
7,8-Dihydrobiopterin => Tetrahydrobiopterin. Tetrahydrobiopterin + NADP+ <=> 7,8-Dihydrobiopterin + NADPH + H+ (R11765, EC 1.5.1.3, 1.5.1.33). Catalysed by dihydrofolate reductase: FYK34_00885; pteridine reductase: FYK34_19585.
THF-polyglutamate <=> THF-polyglutamate. ATP + THF-polyglutamate(n) + L-Glutamate <=> ADP + Orthophosphate + THF-polyglutamate(n+1) (R04241, EC 6.3.2.17). Catalysed by dihydrofolate synthase / folylpolyglutamate synthase: folC.

Other genes on the map:
FYK34_19825: Sterol-binding domain protein [K24843]

Modules complete in this genome:
Tetrahydrofolate biosynthesis, GTP => THF (M00126)
Adenine ribonucleotide biosynthesis, IMP => ADP,ATP (M00049)
De novo pyrimidine biosynthesis, glutamine (+ PRPP) => UMP (M00051)
Pyrimidine ribonucleotide biosynthesis, UMP => UDP/UTP,CDP/CTP (M00052)
NAD biosynthesis, aspartate => quinolinate => NAD (M00115)
Ubiquinone biosynthesis, prokaryotes, chorismate (+ polyprenyl-PP) => ubiquinol (M00117)
Glutathione biosynthesis, glutamate => glutathione (M00118)
Coenzyme A biosynthesis, pantothenate => CoA (M00120)
Heme biosynthesis, plants and bacteria, glutamate => heme (M00121)
Cobalamin biosynthesis, cobyrinate a,c-diamide => cobalamin (M00122)
Biotin biosynthesis, pimeloyl-ACP/CoA => biotin (M00123)
Pimeloyl-ACP biosynthesis, BioC-BioH pathway, malonyl-ACP => pimeloyl-ACP (M00572)
Siroheme biosynthesis, glutamyl-tRNA => siroheme (M00846)
Lipoic acid biosynthesis, plants and bacteria, octanoyl-ACP => dihydrolipoyl-E2/H (M00881)
Molybdenum cofactor biosynthesis, GTP => molybdenum cofactor (M00880)
Ubiquinone biosynthesis, O2-independent, prokaryotes, chorismate (+ polyprenyl-PP) => ubiquinol (M00989)
